Pathway: Biosynthesis of cofactors - Vibrio metoecus (part 2 of 2)
KEGG pathway vmt01240
Organism: Vibrio metoecus (Prokaryotes > Bacteria > other Gammaproteobacteria > Vibrio)
Genes are placed on KEGG's reference pathway by orthology. The organism may not use every step.

[Pyridoxal phosphate biosynthesis, erythrose-4P => pyridoxal-P (module M00124, complete in this genome)]
(7) Pyridoxine phosphate => Pyridoxal phosphate. Pyridoxine phosphate + Oxygen <=> Hydrogen peroxide + Pyridoxal phosphate (R00278, EC 1.4.3.5). Catalysed by pyridoxamine 5'-phosphate oxidase: pdxH (QYQ96_17600).

[De novo pyrimidine biosynthesis, glutamine (+ PRPP) => UMP (module M00051, complete in this genome)]
(1) L-Glutamine => Carbamoyl phosphate. 2 ATP + L-Glutamine + HCO3- + H2O <=> 2 ADP + Orthophosphate + L-Glutamate + Carbamoyl phosphate (R00575, EC 6.3.5.5). Catalysed by carbamoyl-phosphate synthase large subunit: carB (QYQ96_02525); carbamoyl-phosphate synthase small subunit: carA (QYQ96_02520).
(2) Carbamoyl phosphate => N-Carbamoyl-L-aspartate. Carbamoyl phosphate + L-Aspartate <=> Orthophosphate + N-Carbamoyl-L-aspartate (R01397, EC 2.1.3.2). Catalysed by aspartate carbamoyltransferase catalytic subunit: pyrB (QYQ96_01895); aspartate carbamoyltransferase regulatory subunit: pyrI (QYQ96_01890).
(3) N-Carbamoyl-L-aspartate => (S)-Dihydroorotate. (S)-Dihydroorotate + H2O <=> N-Carbamoyl-L-aspartate (R01993, EC 3.5.2.3). Catalysed by dihydroorotase: pyrC (QYQ96_17140).
(4) (S)-Dihydroorotate => Orotate. (S)-Dihydroorotate + Quinone <=> Orotate + Hydroquinone (R01868, EC 1.3.5.2). Catalysed by dihydroorotate dehydrogenase: pyrD (QYQ96_06705).
(5) Orotate + 5-Phospho-alpha-D-ribose 1-diphosphate => Orotidine 5'-phosphate. Orotidine 5'-phosphate + Diphosphate <=> Orotate + 5-Phospho-alpha-D-ribose 1-diphosphate (R01870, EC 2.4.2.10). Catalysed by orotate phosphoribosyltransferase: pyrE (QYQ96_12780).
(6) Orotidine 5'-phosphate => UMP. Orotidine 5'-phosphate <=> UMP + CO2 (R00965, EC 4.1.1.23). Catalysed by orotidine-5'-phosphate decarboxylase: pyrF (QYQ96_04905).

[Pyrimidine ribonucleotide biosynthesis, UMP => UDP/UTP,CDP/CTP (module M00052, complete in this genome)]
(1) UMP <=> UDP. ATP + UMP <=> ADP + UDP (R00158, EC 2.7.4.22). Catalysed by uridylate kinase: pyrH (QYQ96_03100).
(2) UDP <=> UTP. ATP + UDP <=> ADP + UTP (R00156, EC 2.7.4.6). Catalysed by nucleoside-diphosphate kinase: ndk (QYQ96_10110).
(3) UTP => CTP. ATP + UTP + Ammonia <=> ADP + Orthophosphate + CTP (R00571, EC 6.3.4.2). Catalysed by CTP synthase: QYQ96_02240. Alternatively: ATP + UTP + L-Glutamine + H2O <=> ADP + Orthophosphate + CTP + L-Glutamate (R00573, EC 6.3.4.2). Catalysed by CTP synthase: QYQ96_02240.
(4) CTP <=> CDP. ATP + CDP <=> ADP + CTP (R00570, EC 2.7.4.6). Catalysed by nucleoside-diphosphate kinase: ndk.

[NAD biosynthesis, aspartate => quinolinate => NAD (module M00115, complete in this genome)]
(1) L-Aspartate => Iminoaspartate. L-Aspartate + Oxygen <=> Iminoaspartate + Hydrogen peroxide (R00481, EC 1.4.3.16). Catalysed by L-aspartate oxidase: nadB (QYQ96_02145).
(2) Iminoaspartate => Quinolinate. Quinolinate + 2 H2O + Orthophosphate <=> Iminoaspartate + Glycerone phosphate (R04292, EC 2.5.1.72). Catalysed by quinolinate synthase: nadA (QYQ96_05290).
(3) Quinolinate => Nicotinate D-ribonucleotide. Nicotinate D-ribonucleotide + Diphosphate + CO2 <=> Quinolinate + 5-Phospho-alpha-D-ribose 1-diphosphate (R03348, EC 2.4.2.19). Catalysed by nicotinate-nucleotide pyrophosphorylase (carboxylating): nadC (QYQ96_02370).
(4) Nicotinate D-ribonucleotide => Deamino-NAD+. ATP + Nicotinate D-ribonucleotide <=> Diphosphate + Deamino-NAD+ (R03005, EC 2.7.7.18). Catalysed by nicotinate-nucleotide adenylyltransferase: QYQ96_18880.
(5) Deamino-NAD+ => NAD+. ATP + Deamino-NAD+ + Ammonia <=> AMP + Diphosphate + NAD+ (R00189, EC 6.3.1.5). Catalysed by NAD+ synthase: nadE (QYQ96_18875).

[Coenzyme A biosynthesis, pantothenate => CoA (module M00120, complete in this genome)]
(1) Pantothenate => D-4'-Phosphopantothenate. ATP + Pantothenate <=> ADP + D-4'-Phosphopantothenate (R03018, EC 2.7.1.33). Catalysed by type I pantothenate kinase: coaA (QYQ96_12300).
(2) D-4'-Phosphopantothenate => (R)-4'-Phosphopantothenoyl-L-cysteine. CTP + D-4'-Phosphopantothenate + L-Cysteine <=> CMP + Diphosphate + (R)-4'-Phosphopantothenoyl-L-cysteine (R04231, EC 6.3.2.5). Catalysed by phosphopantothenoylcysteine decarboxylase / phosphopantothenate---cysteine ligase: coaBC (QYQ96_12755).
(3) (R)-4'-Phosphopantothenoyl-L-cysteine => Pantetheine 4'-phosphate. (R)-4'-Phosphopantothenoyl-L-cysteine <=> Pantetheine 4'-phosphate + CO2 (R03269, EC 4.1.1.36). Catalysed by phosphopantothenoylcysteine decarboxylase / phosphopantothenate---cysteine ligase: coaBC.
(4) Pantetheine 4'-phosphate => Dephospho-CoA. ATP + Pantetheine 4'-phosphate <=> Diphosphate + Dephospho-CoA (R03035, EC 2.7.7.3). Catalysed by pantetheine-phosphate adenylyltransferase: coaD (QYQ96_12720).
(5) Dephospho-CoA => CoA. ATP + Dephospho-CoA <=> ADP + CoA (R00130, EC 2.7.1.24). Catalysed by dephospho-CoA kinase: coaE (QYQ96_02345).

[Biotin biosynthesis, pimeloyl-ACP/CoA => biotin (module M00123, complete in this genome)]
(1) Pimeloyl-[acyl-carrier protein] => 8-Amino-7-oxononanoate. Pimeloyl-[acyl-carrier protein] + L-Alanine <=> 8-Amino-7-oxononanoate + Acyl-carrier protein + CO2 (R10124, EC 2.3.1.47). Catalysed by 8-amino-7-oxononanoate synthase: bioF (QYQ96_08345).
(2) New starting compound: Pimeloyl-CoA => 8-Amino-7-oxononanoate. Pimeloyl-CoA + L-Alanine <=> 8-Amino-7-oxononanoate + CoA + CO2 (R03210, EC 2.3.1.47). Catalysed by 8-amino-7-oxononanoate synthase: bioF.
(3) 8-Amino-7-oxononanoate => 7,8-Diaminononanoate. S-Adenosyl-L-methionine + 8-Amino-7-oxononanoate <=> S-Adenosyl-4-methylthio-2-oxobutanoate + 7,8-Diaminononanoate (R03231, EC 2.6.1.62). Catalysed by adenosylmethionine---8-amino-7-oxononanoate aminotransferase: bioA (QYQ96_08355).
(4) 7,8-Diaminononanoate => Dethiobiotin. ATP + 7,8-Diaminononanoate + CO2 <=> ADP + Orthophosphate + Dethiobiotin (R03182, EC 6.3.3.3). Catalysed by dethiobiotin synthetase: bioD (QYQ96_08335).
(5) Dethiobiotin => Biotin. Dethiobiotin + Sulfur donor + 2 S-Adenosyl-L-methionine + 2 e- + 2 H+ <=> Biotin + 2 L-Methionine + 2 5'-Deoxyadenosine (R01078, EC 2.8.1.6). Catalysed by biotin synthase: bioB (QYQ96_08350).

[Molybdenum cofactor biosynthesis, GTP => molybdenum cofactor (module M00880, complete in this genome)]
(1) GTP => (8S)-3',8-Cyclo-7,8-dihydroguanosine 5'-triphosphate. GTP + S-Adenosyl-L-methionine + Reduced acceptor <=> (8S)-3',8-Cyclo-7,8-dihydroguanosine 5'-triphosphate + 5'-Deoxyadenosine + L-Methionine + Acceptor (R09394, EC 4.1.99.22). Catalysed by GTP 3',8-cyclase: moaA (QYQ96_08910).
(2) (8S)-3',8-Cyclo-7,8-dihydroguanosine 5'-triphosphate => Precursor Z. (8S)-3',8-Cyclo-7,8-dihydroguanosine 5'-triphosphate + H2O <=> Precursor Z + Diphosphate (R11372, EC 4.6.1.17). Catalysed by cyclic pyranopterin monophosphate synthase: moaC (QYQ96_08900).
(3) Precursor Z => Molybdopterin. Precursor Z + 2 Thiocarboxy-[sulfur-carrier protein] <=> Molybdopterin + 2 Sulfur-carrier protein (R09395, EC 2.8.1.12). Catalysed by molybdopterin synthase catalytic subunit: moaE (QYQ96_08890).
(4) Molybdopterin => Adenylated molybdopterin. ATP + Molybdopterin <=> Diphosphate + Adenylated molybdopterin (R09726, EC 2.7.7.75). Catalysed by molybdopterin adenylyltransferase: moaB (QYQ96_08905).
(5) Adenylated molybdopterin => Molybdoenzyme molybdenum cofactor. Adenylated molybdopterin + Molybdate <=> Molybdoenzyme molybdenum cofactor + AMP + H2O (R09735, EC 2.10.1.1). Catalysed by molybdopterin molybdotransferase: QYQ96_06525, moeA (QYQ96_14180).

[Adenine ribonucleotide biosynthesis, IMP => ADP,ATP (module M00049, complete in this genome)]
(1) IMP => N6-(1,2-Dicarboxyethyl)-AMP. GTP + IMP + L-Aspartate <=> GDP + Orthophosphate + N6-(1,2-Dicarboxyethyl)-AMP (R01135, EC 6.3.4.4). Catalysed by adenylosuccinate synthase: QYQ96_01455.
(2) N6-(1,2-Dicarboxyethyl)-AMP => AMP. N6-(1,2-Dicarboxyethyl)-AMP <=> Fumarate + AMP (R01083, EC 4.3.2.2). Catalysed by adenylosuccinate lyase: purB (QYQ96_08280).
(3) AMP => ADP. ATP + AMP <=> 2 ADP (R00127, EC 2.7.4.3). Catalysed by adenylate kinase: adk (QYQ96_09075).
(4) ADP => ATP. ATP + NDP <=> ADP + Nucleoside triphosphate (R00331, EC 2.7.4.6). Catalysed by nucleoside-diphosphate kinase: ndk.

[C1-unit interconversion, prokaryotes (module M00140, complete in this genome)]
(1) Tetrahydrofolate => 5,10-Methylenetetrahydrofolate. 5,10-Methylenetetrahydrofolate + Glycine + H2O <=> Tetrahydrofolate + L-Serine (R00945, EC 2.1.2.1). Catalysed by glycine hydroxymethyltransferase: glyA (QYQ96_09280), QYQ96_16300.
(2) 5,10-Methylenetetrahydrofolate <=> 5,10-Methenyltetrahydrofolate. 5,10-Methylenetetrahydrofolate + NADP+ <=> 5,10-Methenyltetrahydrofolate + NADPH (R01220, EC 1.5.1.5). Catalysed by methylenetetrahydrofolate dehydrogenase (NADP+) / methenyltetrahydrofolate cyclohydrolase: folD (QYQ96_04670).
(3) 5,10-Methenyltetrahydrofolate <=> 10-Formyltetrahydrofolate. 5,10-Methenyltetrahydrofolate + H2O <=> 10-Formyltetrahydrofolate + H+ (R01655, EC 3.5.4.9). Catalysed by methylenetetrahydrofolate dehydrogenase (NADP+) / methenyltetrahydrofolate cyclohydrolase: folD.
(4) 10-Formyltetrahydrofolate => Tetrahydrofolate. Tetrahydrofolate + Formate + ATP <=> ADP + Orthophosphate + 10-Formyltetrahydrofolate (R00943, EC 6.3.4.3). Catalysed by formate--tetrahydrofolate ligase: QYQ96_14195.

[Lipoic acid biosynthesis, plants and bacteria, octanoyl-ACP => dihydrolipoyl-E2/H (module M00881, complete in this genome)]
(1) Octanoyl-[acp] => [Lipoyl-carrier protein E2]-N6-octanoyl-L-lysine. Octanoyl-[acp] + Lipoyl-carrier protein E2 <=> [Lipoyl-carrier protein E2]-N6-octanoyl-L-lysine + Acyl-carrier protein (R12427, EC 2.3.1.181). Catalysed by lipoyl(octanoyl) transferase: lipB (QYQ96_09265).
(2) [Lipoyl-carrier protein E2]-N6-octanoyl-L-lysine => Enzyme N6-(dihydrolipoyl)lysine. [Lipoyl-carrier protein E2]-N6-octanoyl-L-lysine + [Fe-S] cluster scaffold protein carrying a [4Fe-4S]2+ cluster + 2 S-Adenosyl-L-methionine + 2 Reduced [2Fe-2S] ferredoxin + 8 H+ <=> Enzyme N6-(dihydrolipoyl)lysine + [Fe-S] cluster scaffold protein + 2 Hydrogen sulfide + 4 Fe2+ + 2 L-Methionine + 2 5'-Deoxyadenosine + 2 Oxidized [2Fe-2S] ferredoxin (R12423, EC 2.8.1.8). Catalysed by lipoyl synthase: lipA (QYQ96_09270).
(3) From the substrate of step 1: Octanoyl-[acp] => [Glycine cleavage system H]-N6-octanoyl-L-lysine. Octanoyl-[acp] + Glycine cleavage system H <=> [Glycine cleavage system H]-N6-octanoyl-L-lysine + Acyl-carrier protein (R12428, EC 2.3.1.181). Catalysed by lipoyl(octanoyl) transferase: lipB.
(4) [Glycine cleavage system H]-N6-octanoyl-L-lysine => Dihydrolipoylprotein. [Glycine cleavage system H]-N6-octanoyl-L-lysine + [Fe-S] cluster scaffold protein carrying a [4Fe-4S]2+ cluster + 2 S-Adenosyl-L-methionine + 2 Reduced [2Fe-2S] ferredoxin + 8 H+ <=> Dihydrolipoylprotein + [Fe-S] cluster scaffold protein + 2 Hydrogen sulfide + 4 Fe2+ + 2 L-Methionine + 2 5'-Deoxyadenosine + 2 Oxidized [2Fe-2S] ferredoxin (R12424, EC 2.8.1.8). Catalysed by lipoyl synthase: lipA.

[Glutathione biosynthesis, glutamate => glutathione (module M00118, complete in this genome)]
(1) L-Glutamate => gamma-L-Glutamyl-L-cysteine. ATP + L-Glutamate + L-Cysteine <=> ADP + Orthophosphate + gamma-L-Glutamyl-L-cysteine (R00894, EC 6.3.2.2). Catalysed by glutamate---cysteine ligase: gshA (QYQ96_11055).
(2) gamma-L-Glutamyl-L-cysteine => Glutathione. ATP + gamma-L-Glutamyl-L-cysteine + Glycine <=> ADP + Orthophosphate + Glutathione (R00497, EC 6.3.2.3). Catalysed by glutathione synthase: gshB (QYQ96_11400).

[Pimeloyl-ACP biosynthesis, BioC-BioH pathway, malonyl-ACP => pimeloyl-ACP (module M00572, partly present)]
(1) Malonyl-[acyl-carrier protein] => Malonyl-[acp] methyl ester. S-Adenosyl-L-methionine + Malonyl-[acyl-carrier protein] <=> S-Adenosyl-L-homocysteine + Malonyl-[acp] methyl ester (R09543, EC 2.1.1.197). Catalysed by malonyl-CoA O-methyltransferase: bioC (QYQ96_08340).
(2) Malonyl-[acp] methyl ester => 3-Ketoglutaryl-[acp] methyl ester. Malonyl-[acp] methyl ester + Malonyl-[acyl-carrier protein] <=> 3-Ketoglutaryl-[acp] methyl ester + CO2 + Acyl-carrier protein (R10115, EC 2.3.1.179, 2.3.1.41). Catalysed by 3-oxoacyl-[acyl-carrier-protein] synthase I: fabB (QYQ96_03900), QYQ96_13325; 3-oxoacyl-[acyl-carrier-protein] synthase II: fabF (QYQ96_04335), QYQ96_13310.
(3) 3-Ketoglutaryl-[acp] methyl ester => 3-Hydroxyglutaryl-[acp] methyl ester. 3-Ketoglutaryl-[acp] methyl ester + NADPH + H+ <=> 3-Hydroxyglutaryl-[acp] methyl ester + NADP+ (R10116, EC 1.1.1.100). Catalysed by 3-oxoacyl-[acyl-carrier protein] reductase: fabG (QYQ96_04325), QYQ96_13315.
(4) 3-Hydroxyglutaryl-[acp] methyl ester => Enoylglutaryl-[acp] methyl ester. 3-Hydroxyglutaryl-[acp] methyl ester <=> Enoylglutaryl-[acp] methyl ester + H2O (R10117, EC 4.2.1.59). Catalysed by 3-hydroxyacyl-[acyl-carrier-protein] dehydratase: fabZ (QYQ96_03145).
(5) Enoylglutaryl-[acp] methyl ester => Glutaryl-[acp] methyl ester. Reaction R10118. No gene is listed for this step.
(6) Glutaryl-[acp] methyl ester => 3-Ketopimeloyl-[acp] methyl ester. Glutaryl-[acp] methyl ester + Malonyl-[acyl-carrier protein] <=> 3-Ketopimeloyl-[acp] methyl ester + CO2 + Acyl-carrier protein (R10119, EC 2.3.1.179, 2.3.1.41). Catalysed by 3-oxoacyl-[acyl-carrier-protein] synthase I: fabB, QYQ96_13325; 3-oxoacyl-[acyl-carrier-protein] synthase II: fabF, QYQ96_13310.
(7) 3-Ketopimeloyl-[acp] methyl ester => 3-Hydroxypimeloyl-[acp] methyl ester. 3-Ketopimeloyl-[acp] methyl ester + NADPH + H+ <=> 3-Hydroxypimeloyl-[acp] methyl ester + NADP+ (R10120, EC 1.1.1.100). Catalysed by 3-oxoacyl-[acyl-carrier protein] reductase: fabG, QYQ96_13315.
(8) 3-Hydroxypimeloyl-[acp] methyl ester => Enoylpimeloyl-[acp] methyl ester. 3-Hydroxypimeloyl-[acp] methyl ester <=> Enoylpimeloyl-[acp] methyl ester + H2O (R10121, EC 4.2.1.59). Catalysed by 3-hydroxyacyl-[acyl-carrier-protein] dehydratase: fabZ.
(9) Enoylpimeloyl-[acp] methyl ester => Pimeloyl-[acyl-carrier protein] methyl ester. Reaction R10122. No gene is listed for this step.
(10) Pimeloyl-[acyl-carrier protein] methyl ester => Pimeloyl-[acyl-carrier protein]. Pimeloyl-[acyl-carrier protein] methyl ester + H2O <=> Pimeloyl-[acyl-carrier protein] + Methanol (R09725, EC 3.1.1.85). Catalysed by pimeloyl-[acyl-carrier protein] methyl ester esterase: bioH (QYQ96_00915).

[Siroheme biosynthesis, glutamyl-tRNA => siroheme (module M00846, partly present)]
(1) L-Glutamyl-tRNA(Glu) => (S)-4-Amino-5-oxopentanoate. Reaction R04109 (hemA), as in step 2 of module M00121.
(2) (S)-4-Amino-5-oxopentanoate => 5-Aminolevulinate. Reaction R02272 (hemL), as in step 3 of module M00121.
(3) 5-Aminolevulinate => Porphobilinogen. Reaction R00036 (hemB), as in step 4 of module M00121.
(4) Porphobilinogen => Hydroxymethylbilane. Reaction R00084 (hemC), as in step 5 of module M00121.
(5) Hydroxymethylbilane => Uroporphyrinogen III. Reaction R03165 (QYQ96_00515), as in step 6 of module M00121.
(6) Uroporphyrinogen III => Precorrin 2. 2 S-Adenosyl-L-methionine + Uroporphyrinogen III <=> 2 S-Adenosyl-L-homocysteine + Precorrin 2 (R03194, EC 2.1.1.107). Catalysed by uroporphyrin-III C-methyltransferase: cobA (QYQ96_01660); uroporphyrin-III C-methyltransferase: QYQ96_00510.
(7) Precorrin 2 => Sirohydrochlorin. Precorrin 2 + NAD+ <=> Sirohydrochlorin + NADH + H+ (R03947, EC 1.3.1.76). Catalysed by precorrin-2 dehydrogenase: QYQ96_07110.
(8) Sirohydrochlorin => Siroheme. Reaction R02864. No gene is listed for this step.

[Pantothenate biosynthesis, valine/L-aspartate => pantothenate (module M00119, partly present)]
(1) L-Valine <=> 3-Methyl-2-oxobutanoic acid. L-Valine + 2-Oxoglutarate <=> 3-Methyl-2-oxobutanoic acid + L-Glutamate (R01214, EC 2.6.1.42). Catalysed by branched-chain amino acid aminotransferase: ilvE (QYQ96_00090).
(2) 3-Methyl-2-oxobutanoic acid => 2-Dehydropantoate. 5,10-Methylenetetrahydrofolate + 3-Methyl-2-oxobutanoic acid + H2O <=> Tetrahydrofolate + 2-Dehydropantoate (R01226, EC 2.1.2.11). Catalysed by 3-methyl-2-oxobutanoate hydroxymethyltransferase: panB (QYQ96_10895).
(3) 2-Dehydropantoate => (R)-Pantoate. (R)-Pantoate + NADP+ <=> 2-Dehydropantoate + NADPH + H+ (R02472, EC 1.1.1.169). Catalysed by 2-dehydropantoate 2-reductase: panE (QYQ96_02870).
(4) New starting compound: L-Aspartate => beta-Alanine. Reaction R00489. No gene is listed for this step.
(5) (R)-Pantoate + beta-Alanine => Pantothenate. ATP + (R)-Pantoate + beta-Alanine <=> AMP + Diphosphate + Pantothenate (R02473, EC 6.3.2.1). Catalysed by pantoate--beta-alanine ligase: panC (QYQ96_10900).

[Further reactions]
* Coproporphyrin III => Fe-coproporphyrin III. Fe-coproporphyrin III + 2 H+ <=> Coproporphyrin III + Fe2+ (R11329, EC 4.99.1.9). Catalysed by protoporphyrin/coproporphyrin ferrochelatase: hemH.
* D-Fructose 6-phosphate => D-Mannose 6-phosphate. D-Mannose 6-phosphate <=> D-Fructose 6-phosphate (R00772, EC 5.3.1.8). Catalysed by mannose-6-phosphate isomerase: manA (QYQ96_05310).
* D-Glucose 1-phosphate => UDP-glucose. UTP + D-Glucose 1-phosphate <=> Diphosphate + UDP-glucose (R00289, EC 2.7.7.9). Catalysed by UTP--glucose-1-phosphate uridylyltransferase: galU (QYQ96_11810).
* UDP-glucose => UDP-glucuronate. UDP-glucose + H2O + 2 NAD+ <=> UDP-glucuronate + 2 NADH + 2 H+ (R00286, EC 1.1.1.22). Catalysed by UDPglucose 6-dehydrogenase: QYQ96_13490.
* 8-Amino-7-(carboxyamino)nonanoate => Dethiobiotin. 8-Amino-7-(carboxyamino)nonanoate + ATP <=> Dethiobiotin + ADP + Orthophosphate (R12934, EC 6.3.3.3). Catalysed by dethiobiotin synthetase: bioD.
* Chorismate => 4-Amino-4-deoxychorismate. Chorismate + L-Glutamine <=> 4-Amino-4-deoxychorismate + L-Glutamate (R01716, EC 2.6.1.85). Catalysed by para-aminobenzoate synthetase component II: QYQ96_01375; para-aminobenzoate synthetase component I: pabB (QYQ96_07385).
* 4-Amino-4-deoxychorismate => 4-Aminobenzoate. 4-Amino-4-deoxychorismate <=> 4-Aminobenzoate + Pyruvate (R05553, EC 4.1.3.38). Catalysed by 4-amino-4-deoxychorismate lyase: pabC (QYQ96_04340).
* Phylloquinone => Phylloquinol. Phylloquinone + NADH + H+ <=> Phylloquinol + NAD+ (R03816, EC 1.6.5.2). Catalysed by NAD(P)H dehydrogenase (quinone): wrbA (QYQ96_03645).
* GTP => 7,8-Dihydroneopterin 3'-triphosphate. GTP + H2O <=> 7,8-Dihydroneopterin 3'-triphosphate + Formate (R00424, EC 3.5.4.16). Catalysed by GTP cyclohydrolase IA: folE.
* 7,8-Dihydroneopterin 3'-triphosphate => 6-Pyruvoyltetrahydropterin. 7,8-Dihydroneopterin 3'-triphosphate <=> 6-Pyruvoyltetrahydropterin + Triphosphate (R04286, EC 4.2.3.12). Catalysed by 6-pyruvoyltetrahydropterin/6-carboxytetrahydropterin synthase: queD (QYQ96_07405).
* 4-Methyl-5-(2-phosphooxyethyl)thiazole + 4-Amino-5-hydroxymethyl-2-methylpyrimidine diphosphate => Thiamin monophosphate. 4-Amino-5-hydroxymethyl-2-methylpyrimidine diphosphate + 4-Methyl-5-(2-phosphooxyethyl)thiazole <=> Diphosphate + Thiamin monophosphate (R03223, EC 2.5.1.3). Catalysed by thiamine-phosphate pyrophosphorylase: QYQ96_00270.
* Menaquinone => Menaquinol. Menaquinone + H+ + NADH <=> Menaquinol + NAD+ (R02964, EC 1.6.5.2). Catalysed by NAD(P)H dehydrogenase (quinone): wrbA.
* NAD+ => NADP+. ATP + NAD+ <=> ADP + NADP+ (R00104, EC 2.7.1.23). Catalysed by NAD+ kinase: nadK (QYQ96_09705).
* Dihydrofolate <=> Folate. Dihydrofolate + NAD+ <=> Folate + NADH + H+ (R02235, EC 1.5.1.3). Catalysed by dihydrofolate reductase: folA.
* Folate => Tetrahydrofolate. Tetrahydrofolate + 2 NAD+ <=> Folate + 2 NADH + 2 H+ (R00937, EC 1.5.1.3). Catalysed by dihydrofolate reductase: folA.
* Tetrahydrofolate <=> THF-L-glutamate. ATP + Tetrahydrofolate + L-Glutamate <=> ADP + Orthophosphate + THF-L-glutamate (R00942, EC 6.3.2.17). Catalysed by dihydrofolate synthase / folylpolyglutamate synthase: folC.
* Folate => Tetrahydrofolate. Tetrahydrofolate + 2 NADP+ <=> Folate + 2 NADPH + 2 H+ (R00940, EC 1.5.1.3). Catalysed by dihydrofolate reductase: folA.
* Dihydrofolate <=> Folate. Dihydrofolate + NADP+ <=> Folate + NADPH + H+ (R02236, EC 1.5.1.3). Catalysed by dihydrofolate reductase: folA.
* 4-Amino-5-hydroxymethyl-2-methylpyrimidine => 4-Amino-2-methyl-5-(phosphooxymethyl)pyrimidine. ATP + 4-Amino-5-hydroxymethyl-2-methylpyrimidine <=> ADP + 4-Amino-2-methyl-5-(phosphooxymethyl)pyrimidine (R03471, EC 2.7.1.49). Catalysed by hydroxymethylpyrimidine/phosphomethylpyrimidine kinase: thiD.
* Enzyme N6-(dihydrolipoyl)lysine <=> Enzyme N6-(lipoyl)lysine. Enzyme N6-(dihydrolipoyl)lysine + NAD+ <=> Enzyme N6-(lipoyl)lysine + NADH + H+ (R07618, EC 1.8.1.4). Catalysed by dihydrolipoyl dehydrogenase: QYQ96_01275, lpdA (QYQ96_02420).
* L-Methionine => S-Adenosyl-L-methionine. Orthophosphate + Diphosphate + S-Adenosyl-L-methionine <=> ATP + L-Methionine + H2O (R00177, EC 2.5.1.6). Catalysed by S-adenosylmethionine synthetase: metK (QYQ96_11380).
* Nicotinamide => Nicotinate. Nicotinamide + H2O <=> Nicotinate + Ammonia (R01268, EC 3.5.1.19). Catalysed by nicotinamidase/pyrazinamidase: pncA (QYQ96_13765).
* Nicotinate => Nicotinate D-ribonucleotide. Nicotinate D-ribonucleotide + Diphosphate + ADP + Orthophosphate <=> Nicotinate + 5-Phospho-alpha-D-ribose 1-diphosphate + ATP + H2O + H+ (R01724, EC 6.3.4.21). Catalysed by nicotinate phosphoribosyltransferase: pncB (QYQ96_18445).
* Cob(I)alamin => Cobamide coenzyme. ATP + Cob(I)alamin <=> Triphosphate + Cobamide coenzyme (R01492, EC 2.5.1.17). Catalysed by cob(I)alamin adenosyltransferase: cobO.
* 3-(4-Hydroxyphenyl)pyruvate => Homogentisate. 3-(4-Hydroxyphenyl)pyruvate + Oxygen <=> Homogentisate + CO2 (R02521, EC 1.13.11.27). Catalysed by 4-hydroxyphenylpyruvate dioxygenase: hppD (QYQ96_07195).
* L-Cysteine => [Enzyme]-S-sulfanylcysteine. [Enzyme]-cysteine + L-Cysteine <=> [Enzyme]-S-sulfanylcysteine + L-Alanine (R07460, EC 2.8.1.7). Catalysed by cysteine desulfurase: QYQ96_10150.
* Octanoic acid => [Lipoyl-carrier protein E2]-N6-octanoyl-L-lysine. ATP + Octanoic acid + Lipoyl-carrier protein E2 <=> [Lipoyl-carrier protein E2]-N6-octanoyl-L-lysine + AMP + Diphosphate (R12429, EC 6.3.1.20). Catalysed by lipoate---protein ligase: QYQ96_06985.
* 7,8-Dihydrobiopterin => Tetrahydrobiopterin. Tetrahydrobiopterin + NADP+ <=> 7,8-Dihydrobiopterin + NADPH + H+ (R11765, EC 1.5.1.3). Catalysed by dihydrofolate reductase: folA.
* THF-polyglutamate <=> THF-polyglutamate. ATP + THF-polyglutamate(n) + L-Glutamate <=> ADP + Orthophosphate + THF-polyglutamate(n+1) (R04241, EC 6.3.2.17). Catalysed by dihydrofolate synthase / folylpolyglutamate synthase: folC.

[Other genes on the map]
* QYQ96_10595: SCP2 domain-containing protein [K24843]

[Modules complete in this genome]
* Riboflavin biosynthesis, plants and bacteria, GTP => riboflavin/FMN/FAD (M00125)
* Tetrahydrofolate biosynthesis, GTP => THF (M00126)
* Thiamine biosynthesis, prokaryotes, AIR (+ DXP/tyrosine) => TMP/TPP (M00127)
* Adenine ribonucleotide biosynthesis, IMP => ADP,ATP (M00049)
* De novo pyrimidine biosynthesis, glutamine (+ PRPP) => UMP (M00051)
* Pyrimidine ribonucleotide biosynthesis, UMP => UDP/UTP,CDP/CTP (M00052)
* C1-unit interconversion, prokaryotes (M00140)
* NAD biosynthesis, aspartate => quinolinate => NAD (M00115)
* Menaquinone biosynthesis, chorismate (+ polyprenyl-PP) => menaquinol (M00116)
* Ubiquinone biosynthesis, prokaryotes, chorismate (+ polyprenyl-PP) => ubiquinol (M00117)
* Glutathione biosynthesis, glutamate => glutathione (M00118)
* Coenzyme A biosynthesis, pantothenate => CoA (M00120)
* Heme biosynthesis, plants and bacteria, glutamate => heme (M00121)
* Cobalamin biosynthesis, cobyrinate a,c-diamide => cobalamin (M00122)
* Biotin biosynthesis, pimeloyl-ACP/CoA => biotin (M00123)
* Pyridoxal phosphate biosynthesis, erythrose-4P => pyridoxal-P (M00124)
* Lipoic acid biosynthesis, plants and bacteria, octanoyl-ACP => dihydrolipoyl-E2/H (M00881)
* Molybdenum cofactor biosynthesis, GTP => molybdenum cofactor (M00880)
* Ubiquinone biosynthesis, O2-independent, prokaryotes, chorismate (+ polyprenyl-PP) => ubiquinol (M00989)
